# Arginine biosynthesis - Streptomyces sp. CFMR 7
KEGG pathway scz00220
Organism: Streptomyces sp. CFMR 7 (Prokaryotes > Bacteria > Actinomycetota > Streptomyces)
Derived from the reference map by orthology, which does not show that the pathway is active here.
Class: Metabolism > Amino acid metabolism

[Ornithine biosynthesis, glutamate => ornithine (module M00028, complete in this genome)]
Step 1: L-Glutamate => N-Acetyl-L-glutamate. Acetyl-CoA + L-Glutamate <=> CoA + N-Acetyl-L-glutamate (R00259, EC 2.3.1.1). Catalysed by amino-acid N-acetyltransferase: ABE83_20765; glutamate N-acetyltransferase / amino-acid N-acetyltransferase: ABE83_30190; N-acetylglutamate synthase: ABE83_11810.
Step 2: N-Acetyl-L-glutamate => N-Acetyl-L-glutamate 5-phosphate. ATP + N-Acetyl-L-glutamate <=> ADP + N-Acetyl-L-glutamate 5-phosphate (R02649, EC 2.7.2.8). Catalysed by acetylglutamate kinase: ABE83_30195.
Step 3: N-Acetyl-L-glutamate 5-phosphate => N-Acetyl-L-glutamate 5-semialdehyde. N-Acetyl-L-glutamate 5-semialdehyde + Orthophosphate + NADP+ <=> N-Acetyl-L-glutamate 5-phosphate + NADPH + H+ (R03443, EC 1.2.1.38). Catalysed by N-acetyl-gamma-glutamyl-phosphate reductase: ABE83_30185.
Step 4: N-Acetyl-L-glutamate 5-semialdehyde => N-Acetylornithine. N-Acetylornithine + 2-Oxoglutarate <=> N-Acetyl-L-glutamate 5-semialdehyde + L-Glutamate (R02283, EC 2.6.1.11). Catalysed by acetylornithine/N-succinyldiaminopimelate aminotransferase: ABE83_30200.
Step 5: N-Acetylornithine <=> L-Ornithine. N-Acetylornithine + L-Glutamate <=> L-Ornithine + N-Acetyl-L-glutamate (R02282, EC 2.3.1.35). Catalysed by glutamate N-acetyltransferase / amino-acid N-acetyltransferase: ABE83_30190.

[Ornithine-ammonia cycle (module M00978, complete in this genome)]
Step 1: Ammonia => L-Glutamine. ATP + L-Glutamate + Ammonia <=> ADP + Orthophosphate + L-Glutamine (R00253, EC 6.3.1.2). Catalysed by glutamine synthetase: ABE83_26795, ABE83_26980, ABE83_27030, ABE83_32235.
Step 2: L-Glutamine => Carbamoyl phosphate. 2 ATP + L-Glutamine + HCO3- + H2O <=> 2 ADP + Orthophosphate + L-Glutamate + Carbamoyl phosphate (R00575, EC 6.3.5.5). Catalysed by carbamoyl-phosphate synthase large subunit: carB (ABE83_06930), carB (ABE83_30675); carbamoyl-phosphate synthase small subunit: ABE83_06935, ABE83_30670.
Step 3: Carbamoyl phosphate => L-Citrulline. Carbamoyl phosphate + L-Ornithine <=> Orthophosphate + L-Citrulline (R01398, EC 2.1.3.3). Catalysed by ornithine carbamoyltransferase: ABE83_06730, ABE83_02345.
Step 4: L-Citrulline => N-(L-Arginino)succinate. ATP + L-Citrulline + L-Aspartate <=> AMP + Diphosphate + N-(L-Arginino)succinate (R01954, EC 6.3.4.5). Catalysed by argininosuccinate synthase: ABE83_30215.
Step 5: N-(L-Arginino)succinate => L-Arginine. N-(L-Arginino)succinate <=> Fumarate + L-Arginine (R01086, EC 4.3.2.1). Catalysed by argininosuccinate lyase: ABE83_30220.
Step 6: L-Arginine => CO2 + Ammonia. Reaction R13308. No gene is listed for this step.

[Further reactions]
- L-Arginine => L-Ornithine + Urea. L-Arginine + H2O <=> L-Ornithine + Urea (R00551, EC 3.5.3.1). Catalysed by arginase: ABE83_04620.
- LysW-L-glutamate => LysW-L-glutamyl 5-phosphate. LysW-L-glutamate + ATP <=> LysW-L-glutamyl 5-phosphate + ADP (R10930, EC 2.7.2.19). Catalysed by [amino group carrier protein]-L-2-aminoadipate/L-glutamate 6-kinase: ABE83_19100.
- LysW-L-glutamyl 5-phosphate => LysW-L-glutamate 5-semialdehyde. LysW-L-glutamyl 5-phosphate + NADPH + H+ <=> LysW-L-glutamate 5-semialdehyde + NADP+ + Orthophosphate (R10931, EC 1.2.1.106). Catalysed by [amino group carrier protein]-6-phospho-L-2-aminoadipate/5-phospho-L-glutamate reductase: ABE83_19105.
- L-Glutamate <=> Ammonia. L-Glutamate + NAD+ + H2O <=> 2-Oxoglutarate + Ammonia + NADH + H+ (R00243, EC 1.4.1.2, 1.4.1.3). Catalysed by glutamate dehydrogenase (NAD(P)+): ABE83_19090; glutamate dehydrogenase: ABE83_23070.
- L-Glutamate <=> Ammonia. L-Glutamate + NADP+ + H2O <=> 2-Oxoglutarate + Ammonia + NADPH + H+ (R00248, EC 1.4.1.3, 1.4.1.4). Catalysed by glutamate dehydrogenase (NAD(P)+): ABE83_19090; glutamate dehydrogenase (NADP+): ABE83_12695.
- L-Arginine <=> L-Citrulline. L-Arginine + H2O <=> L-Citrulline + Ammonia (R00552, EC 3.5.3.6). Catalysed by arginine deiminase: ABE83_06735, ABE83_10065.
- L-Glutamine => Ammonia. L-Glutamine + H2O <=> L-Glutamate + Ammonia (R00256, EC 3.5.1.2). Catalysed by glutaminase: ABE83_33870, ABE83_00850; phosphoribosylformylglycinamidine synthase subunit PurQ / glutaminase: ABE83_16980.
- Urea => Ammonia + HCO3-. Urea + 2 H2O <=> HCO3- + 2 Ammonia (R13420, EC 3.5.1.5). Catalysed by urease subunit alpha: ureC (ABE83_31640), ureC (ABE83_02865); urease subunit beta: ABE83_31635, ABE83_02870; urease subunit gamma: ABE83_02880, ureA (ABE83_31630).
- 2-Oxoglutarate => L-Glutamate. L-Alanine + 2-Oxoglutarate <=> Pyruvate + L-Glutamate (R00258, EC 2.6.1.2). Catalysed by alanine-synthesizing transaminase: ABE83_28195, ABE83_12510.
- 2-Oxoglutarate => L-Glutamate. L-Aspartate + 2-Oxoglutarate <=> Oxaloacetate + L-Glutamate (R00355, EC 2.6.1.1). Catalysed by aspartate aminotransferase: ABE83_14045.

[Other genes on the map]
- ABE83_19115: lysine biosynthesis protein LysW [K05826]

[Modules complete in this genome]
- Ornithine biosynthesis, glutamate => ornithine (M00028)
- Arginine biosynthesis, ornithine => arginine (M00844)
- Ornithine-ammonia cycle (M00978)
